# Metabolic pathways - Pelagibacterium flavum (part 7 of 7)
KEGG pathway pem01100
Organism: Pelagibacterium flavum (Prokaryotes > Bacteria > Alphaproteobacteria > Pelagibacterium)
Derived from the reference map by orthology, which does not show that the pathway is active here.

Further reactions
- Glutathione <=> Cys-Gly. Glutathione + H2O <=> Cys-Gly + L-Glutamate (R00494, EC 3.4.19.13). Catalysed by gamma-glutamyltranspeptidase / glutathione hydrolase: ggt (OF122_14275), OF122_18500.
- Cys-Gly <=> Glycine + L-Cysteine. Cys-Gly + H2O <=> L-Cysteine + Glycine (R00899, EC 3.4.11.1). Catalysed by leucyl aminopeptidase: OF122_13345, OF122_17590.
- Glutathione <=> (5-L-Glutamyl)-L-amino acid. Glutathione + L-Amino acid <=> Cys-Gly + (5-L-Glutamyl)-L-amino acid (R01262, EC 2.3.2.2). Catalysed by gamma-glutamyltranspeptidase / glutathione hydrolase: ggt, OF122_18500.
- Glutathione <=> R-S-Glutathione. RX + Glutathione <=> Halide + R-S-Glutathione (R03522, EC 2.5.1.18). Catalysed by glutathione S-transferase: OF122_02200, OF122_07555, OF122_07815, OF122_10415, OF122_14530, OF122_19555.
- R-S-Glutathione <=> R-S-Cysteinylglycine. R-S-Glutathione + H2O <=> R-S-Cysteinylglycine + L-Glutamate (R03916, EC 2.3.2.2). Catalysed by gamma-glutamyltranspeptidase / glutathione hydrolase: ggt, OF122_18500.
- R-S-Cysteinylglycine <=> S-Substituted L-cysteine. R-S-Cysteinylglycine + H2O <=> S-Substituted L-cysteine + Glycine (R04951, EC 3.4.11.1). Catalysed by leucyl aminopeptidase: OF122_13345, OF122_17590.
- Glutathione disulfide <=> Glutathione. 2 Glutathione + NADP+ <=> Glutathione disulfide + NADPH + H+ (R00115, EC 1.8.1.7). Catalysed by glutathione reductase (NADPH): gor (OF122_14500).
- Glutathione <=> 5-Oxoproline + Cys-Gly. Glutathione <=> Cys-Gly + 5-Oxoproline (R11861, EC 4.3.2.7). Catalysed by glutathione-specific gamma-glutamylcyclotransferase: OF122_03105.
- Glutathione disulfide <=> Glutathione. 2 Glutathione + ROOH <=> Glutathione disulfide + H2O + ROH (R12578, EC 1.11.1.27). Catalysed by glutaredoxin/glutathione-dependent peroxiredoxin: OF122_15860.
- L-Fucose <=> L-Fucono-1,5-lactone. L-Fucose + NAD+ <=> L-Fucono-1,5-lactone + NADH + H+ (R08926, EC 1.1.1.122). Catalysed by D-threo-aldose 1-dehydrogenase: OF122_13585.
- L-Fucono-1,5-lactone <=> L-Fuconate. L-Fucono-1,5-lactone + H2O <=> L-Fuconate (R10689, EC 3.1.1.120). Catalysed by L-fucono-1,5-lactonase: OF122_13590.
- 4-Carboxy-4-hydroxy-2-oxoadipate <=> Oxaloacetate. 4-Carboxy-4-hydroxy-2-oxoadipate <=> Oxaloacetate + Pyruvate (R00350, EC 4.1.3.17). Catalysed by 4-hydroxy-4-methyl-2-oxoglutarate aldolase: OF122_18475.
- 4-Hydroxy-2-oxoglutarate <=> Glyoxylate. 4-Hydroxy-2-oxoglutarate <=> Pyruvate + Glyoxylate (R00470, EC 4.1.3.42). Catalysed by 2-dehydro-3-deoxyphosphogluconate aldolase / (4S)-4-hydroxy-2-oxoglutarate aldolase: eda.
- Nitrile <=> Ammonia. Nitrile + 2 H2O <=> Carboxylate + Ammonia (R00540, EC 3.5.5.1). Catalysed by nitrilase: OF122_05320.
- ITP <=> IMP. ITP + H2O <=> IMP + Diphosphate (R00720, EC 3.6.1.66). Catalysed by XTP/dITP diphosphohydrolase: rdgB; nucleoside triphosphate diphosphatase: mazG.
- ITP <=> IDP. ATP + IDP <=> ADP + ITP (R00722, EC 2.7.4.6). Catalysed by nucleoside-diphosphate kinase: ndk.
- Ethanol <=> Acetaldehyde. Ethanol + NAD+ <=> Acetaldehyde + NADH + H+ (R00754, EC 1.1.1.1). Catalysed by S-(hydroxymethyl)glutathione dehydrogenase / alcohol dehydrogenase: OF122_08910.
- Mannitol <=> D-Fructose. Mannitol + NAD+ <=> D-Fructose + NADH + H+ (R00868, EC 1.1.1.67). Catalysed by mannitol 2-dehydrogenase: OF122_18040.
- Dolichyl phosphate D-mannose <=> GDP-mannose + Dolichyl phosphate. GDP-mannose + Dolichyl phosphate <=> GDP + Dolichyl phosphate D-mannose (R01009, EC 2.4.1.83). Catalysed by dolichol-phosphate mannosyltransferase: OF122_16085.
- D-Ribose <=> D-Ribose 5-phosphate. ATP + D-Ribose <=> ADP + D-Ribose 5-phosphate (R01051, EC 2.7.1.15). Catalysed by ribokinase: OF122_19130.
- Acyl-[acyl-carrier protein] <=> trans-2,3-Dehydroacyl-[acyl-carrier protein]. Acyl-[acyl-carrier protein] + NADP+ <=> trans-2,3-Dehydroacyl-[acyl-carrier protein] + NADPH + H+ (R01404, EC 1.3.1.10). Catalysed by enoyl-[acyl-carrier protein] reductase I: fabI.
- 1,4-beta-D-Xylan <=> D-Xylose. D-Xylose + 1,4-beta-D-Xylan <=> 1,4-beta-D-Xylan + H2O (R01433, EC 3.2.1.37). Catalysed by xylan 1,4-beta-xylosidase: OF122_00170.
- D-Xylose <=> D-Xylonolactone. D-Xylose + NAD+ <=> D-Xylonolactone + NADH + H+ (R01429, EC 1.1.1.175). Catalysed by D-xylose 1-dehydrogenase: OF122_14650.
- D-Xylonate <=> 2-Dehydro-3-deoxy-D-xylonate. D-Xylonate <=> 2-Dehydro-3-deoxy-D-xylonate + H2O (R02429, EC 4.2.1.82). Catalysed by xylonate dehydratase: OF122_04000.
- D-Xylose <=> D-Xylulose (R01432, EC 5.3.1.5). Catalysed by xylose isomerase: xylA.
- Cob(I)alamin <=> Cobamide coenzyme. ATP + Cob(I)alamin <=> Triphosphate + Cobamide coenzyme (R01492, EC 2.5.1.17). Catalysed by cob(I)alamin adenosyltransferase: OF122_02940; cob(I)alamin adenosyltransferase: cobO.
- Deoxycytidine <=> dCMP. dCMP + H2O <=> Deoxycytidine + Orthophosphate (R01664, EC 3.1.3.5, 3.1.3.89). Catalysed by 5'/3'-nucleotidase: surE; 5'-nucleotidase: OF122_15600; 5'-nucleotidase / UDP-sugar diphosphatase: OF122_05640.
- Pyridoxal <=> Pyridoxine. Pyridoxine + NADP+ <=> Pyridoxal + NADPH + H+ (R01708, EC 1.1.1.65). Catalysed by pyridoxine 4-dehydrogenase: OF122_17055.
- Pyridoxal <=> Pyridoxamine. Pyridoxamine + H2O + Oxygen <=> Pyridoxal + Ammonia + Hydrogen peroxide (R01710, EC 1.4.3.5). Catalysed by pyridoxamine 5'-phosphate oxidase: pdxH.
- Pyridoxal <=> Pyridoxine. Pyridoxine + Oxygen <=> Pyridoxal + Hydrogen peroxide (R01711, EC 1.4.3.5). Catalysed by pyridoxamine 5'-phosphate oxidase: pdxH.
- (R)-S-Lactoylglutathione <=> (R)-Lactate. (R)-S-Lactoylglutathione + H2O <=> Glutathione + (R)-Lactate (R01736, EC 3.1.2.6). Catalysed by hydroxyacylglutathione hydrolase: gloB (OF122_03045).
- O-Acetyl-L-homoserine <=> L-Homoserine. Acetyl-CoA + L-Homoserine <=> CoA + O-Acetyl-L-homoserine (R01776, EC 2.3.1.31). Catalysed by homoserine O-succinyltransferase/O-acetyltransferase: metA.
- Quinate <=> 3-Dehydroquinate. Quinate + NAD+ <=> 3-Dehydroquinate + NADH + H+ (R01872, EC 1.1.1.24). Catalysed by quinate/shikimate dehydrogenase (NAD+): OF122_04930.
- D-Glucosamine <=> D-Glucosamine 6-phosphate. ATP + D-Glucosamine <=> ADP + D-Glucosamine 6-phosphate (R01961, EC 2.7.1.8). Catalysed by glucosamine kinase: OF122_17805.
- Imidazole-4-acetaldehyde <=> Imidazole-4-acetate. Imidazole-4-acetaldehyde + NAD+ + H2O <=> Imidazole-4-acetate + NADH + H+ (R04065, EC 1.2.1.3). Catalysed by aldehyde dehydrogenase (NAD+): OF122_17685.
- Nicotinamide-beta-riboside <=> Nicotinamide. Nicotinamide-beta-riboside + Orthophosphate <=> Nicotinamide + alpha-D-Ribose 1-phosphate (R02294, EC 2.4.2.1). Catalysed by purine-nucleoside phosphorylase: OF122_17695; purine-nucleoside phosphorylase: deoD.
- Nicotinamide-beta-riboside <=> Nicotinamide D-ribonucleotide. Nicotinamide D-ribonucleotide + H2O <=> Nicotinamide-beta-riboside + Orthophosphate (R02323, EC 3.1.3.5). Catalysed by 5'/3'-nucleotidase: surE; 5'-nucleotidase / UDP-sugar diphosphatase: OF122_05640.
- Nicotinamide D-ribonucleotide <=> NAD+. NAD+ + H2O <=> AMP + Nicotinamide D-ribonucleotide (R00103, EC 3.6.1.9). Catalysed by nucleoside triphosphate diphosphatase: mazG.
- Nicotinamide D-ribonucleotide <=> NAD+. ATP + Nicotinamide D-ribonucleotide <=> Diphosphate + NAD+ (R00137, EC 2.7.7.18). Catalysed by nicotinate-nucleotide adenylyltransferase: OF122_01350.
- Nicotinamide D-ribonucleotide <=> Nicotinate D-ribonucleotide. Nicotinamide D-ribonucleotide + H2O <=> Nicotinate D-ribonucleotide + Ammonia (R02322, EC 3.5.1.42). Catalysed by nicotinamide-nucleotide amidase: OF122_10790.
- L-Rhamnose <=> L-Rhamnulose (R02437, EC 5.3.1.14). Catalysed by L-rhamnose isomerase / sugar isomerase: rhaI (OF122_16605).
- Deoxycytidine <=> Deoxyuridine. Deoxycytidine + H2O <=> Deoxyuridine + Ammonia (R02485, EC 3.5.4.5). Catalysed by cytidine deaminase: OF122_17700.
- Deoxyuridine <=> dUMP. ATP + Deoxyuridine <=> ADP + dUMP (R02099, EC 2.7.1.21). Catalysed by thymidine kinase: OF122_06240.
- Deoxyuridine <=> dUMP. dUMP + H2O <=> Deoxyuridine + Orthophosphate (R02102, EC 3.1.3.5, 3.1.3.89). Catalysed by 5'/3'-nucleotidase: surE; 5'-nucleotidase: OF122_15600; 5'-nucleotidase / UDP-sugar diphosphatase: OF122_05640.
- Deoxyuridine <=> Uracil. Deoxyuridine + Orthophosphate <=> Uracil + 2-Deoxy-D-ribose 1-phosphate (R02484, EC 2.4.2.4, 2.4.2.1). Catalysed by thymidine phosphorylase: OF122_06670, deoA; purine-nucleoside phosphorylase: OF122_17695; purine-nucleoside phosphorylase: deoD.
- (R)-Lactaldehyde <=> Methylglyoxal. (R)-Lactaldehyde + NAD+ <=> Methylglyoxal + NADH + H+ (R02527, EC 1.1.1.79). Catalysed by glyoxylate/hydroxypyruvate reductase: OF122_17585.
- (R)-S-Lactoylglutathione <=> Methylglyoxal. (R)-S-Lactoylglutathione <=> Glutathione + Methylglyoxal (R02530, EC 4.4.1.5). Catalysed by lactoylglutathione lyase: OF122_11555.
- beta-D-Fructose 6-phosphate <=> alpha-D-Glucose 6-phosphate. alpha-D-Glucose 6-phosphate <=> beta-D-Fructose 6-phosphate (R02740, EC 5.3.1.9). Catalysed by glucose-6-phosphate isomerase: pgi.
- 2-Deoxy-D-ribose 1-phosphate <=> 2-Deoxy-D-ribose 5-phosphate (R02749, EC 5.4.2.7). Catalysed by phosphopentomutase: OF122_17670.
- 2-Deoxy-D-ribose 5-phosphate <=> D-Glyceraldehyde 3-phosphate. 2-Deoxy-D-ribose 5-phosphate <=> D-Glyceraldehyde 3-phosphate + Acetaldehyde (R01066, EC 4.1.2.4). Catalysed by deoxyribose-phosphate aldolase: deoC (OF122_17690).
- 2-Deoxy-D-ribose 5-phosphate <=> Deoxyribose. 2-Deoxy-D-ribose 5-phosphate + ADP <=> Deoxyribose + ATP (R02750, EC 2.7.1.15). Catalysed by ribokinase: OF122_19130.
- 3-Oxoacyl-[acyl-carrier protein] <=> (3R)-3-Hydroxyacyl-[acyl-carrier protein]. (3R)-3-Hydroxyacyl-[acyl-carrier protein] + NADP+ <=> 3-Oxoacyl-[acyl-carrier protein] + NADPH + H+ (R02767, EC 1.1.1.100). Catalysed by 3-oxoacyl-[acyl-carrier protein] reductase: fabG.
- (3R)-3-Hydroxyacyl-[acyl-carrier protein] <=> trans-2,3-Dehydroacyl-[acyl-carrier protein]. (3R)-3-Hydroxyacyl-[acyl-carrier protein] <=> trans-2,3-Dehydroacyl-[acyl-carrier protein] + H2O (R10208, EC 4.2.1.59). Catalysed by 3-hydroxyacyl-[acyl-carrier protein] dehydratase / trans-2-decenoyl-[acyl-carrier protein] isomerase: fabA; 3-hydroxyacyl-[acyl-carrier-protein] dehydratase: fabZ.
- UDP-N-acetylmuramoyl-L-alanyl-gamma-D-glutamyl-L-lysine <=> UDPMurNAc(oyl-L-Ala-D-gamma-Glu-L-Lys-D-Ala-D-Ala). ATP + UDP-N-acetylmuramoyl-L-alanyl-gamma-D-glutamyl-L-lysine + D-Alanyl-D-alanine <=> ADP + Orthophosphate + UDPMurNAc(oyl-L-Ala-D-gamma-Glu-L-Lys-D-Ala-D-Ala) (R04573, EC 6.3.2.10). Catalysed by UDP-N-acetylmuramoyl-tripeptide--D-alanyl-D-alanine ligase: murF.
- UDPMurNAc(oyl-L-Ala-D-gamma-Glu-L-Lys-D-Ala-D-Ala) <=> MurAc(oyl-L-Ala-D-gamma-Glu-L-Lys-D-Ala-D-Ala)-diphospho-undecaprenol. UDPMurNAc(oyl-L-Ala-D-gamma-Glu-L-Lys-D-Ala-D-Ala) + di-trans,poly-cis-Undecaprenyl phosphate <=> UMP + MurAc(oyl-L-Ala-D-gamma-Glu-L-Lys-D-Ala-D-Ala)-diphospho-undecaprenol (R05629, EC 2.7.8.13). Catalysed by phospho-N-acetylmuramoyl-pentapeptide-transferase: mraY.
- MurAc(oyl-L-Ala-D-gamma-Glu-L-Lys-D-Ala-D-Ala)-diphospho-undecaprenol <=> Undecaprenyl-diphospho-N-acetylmuramoyl-(N-acetylglucosamine)-L-alanyl-gamma-D-glutamyl-L-lysyl-D-alanyl-D-alanine. MurAc(oyl-L-Ala-D-gamma-Glu-L-Lys-D-Ala-D-Ala)-diphospho-undecaprenol + UDP-N-acetyl-alpha-D-glucosamine <=> Undecaprenyl-diphospho-N-acetylmuramoyl-(N-acetylglucosamine)-L-alanyl-gamma-D-glutamyl-L-lysyl-D-alanyl-D-alanine + UDP (R05662, EC 2.4.1.227). Catalysed by UDP-N-acetylglucosamine--N-acetylmuramyl-(pentapeptide) pyrophosphoryl-undecaprenol N-acetylglucosamine transferase: murG.
- XTP <=> Xanthosine 5'-phosphate. XTP + H2O <=> Xanthosine 5'-phosphate + Diphosphate (R02720, EC 3.6.1.66). Catalysed by XTP/dITP diphosphohydrolase: rdgB.
- Pantetheine <=> Pantetheine 4'-phosphate. ATP + Pantetheine <=> ADP + Pantetheine 4'-phosphate (R02971, EC 2.7.1.33). Catalysed by type I pantothenate kinase: coaA.
- UDP-N-acetylmuramoyl-L-alanine <=> UDP-N-acetylmuramate. ATP + UDP-N-acetylmuramate + L-Alanine <=> ADP + Orthophosphate + UDP-N-acetylmuramoyl-L-alanine (R03193, EC 6.3.2.8). Catalysed by UDP-N-acetylmuramate--alanine ligase: murC (OF122_07675).
- 4-Trimethylammoniobutanal <=> 4-Trimethylammoniobutanoate. 4-Trimethylammoniobutanal + NAD+ + H2O <=> 4-Trimethylammoniobutanoate + NADH + H+ (R03283, EC 1.2.1.3). Catalysed by aldehyde dehydrogenase (NAD+): OF122_17685.
- 3-Hydroxyphenylacetate <=> 3,4-Dihydroxyphenylacetate. 3-Hydroxyphenylacetate + Oxygen + NADH + H+ <=> 3,4-Dihydroxyphenylacetate + NAD+ + H2O (R03299, EC 1.14.14.9). Catalysed by 4-hydroxyphenylacetate 3-monooxygenase: OF122_01845.
- 2-Carboxy-2,5-dihydro-5-oxofuran-2-acetate <=> 3-Carboxy-cis,cis-muconate (R03307, EC 5.5.1.2). Catalysed by 3-carboxy-cis,cis-muconate cycloisomerase: OF122_09145.
- 3-Carboxy-cis,cis-muconate <=> 3,4-Dihydroxybenzoate. 3,4-Dihydroxybenzoate + Oxygen <=> 3-Carboxy-cis,cis-muconate (R01631, EC 1.13.11.3). Catalysed by protocatechuate 3,4-dioxygenase, alpha subunit: pcaG (OF122_09140); protocatechuate 3,4-dioxygenase, beta subunit: pcaH (OF122_09135).
- 2-Carboxy-2,5-dihydro-5-oxofuran-2-acetate <=> 2-Oxo-2,3-dihydrofuran-5-acetate. 2-Carboxy-2,5-dihydro-5-oxofuran-2-acetate <=> 2-Oxo-2,3-dihydrofuran-5-acetate + CO2 (R03470, EC 4.1.1.44). Catalysed by 4-carboxymuconolactone decarboxylase: OF122_00050, pcaC (OF122_09130).
- 2',3'-Cyclic AMP <=> 3'-AMP. 2',3'-Cyclic AMP + H2O <=> 3'-AMP (R03537, EC 3.1.4.16). Catalysed by 2',3'-cyclic-nucleotide 2'-phosphodiesterase / 3'-nucleotidase: OF122_06355; 2',3'-cyclic-nucleotide 2'-phosphodiesterase: OF122_04465.
- 3'-AMP <=> Adenosine. 3'-AMP + H2O <=> Adenosine + Orthophosphate (R01562, EC 3.1.3.6). Catalysed by 2',3'-cyclic-nucleotide 2'-phosphodiesterase / 3'-nucleotidase: OF122_06355; 5'/3'-nucleotidase: surE.
- 2',3'-Cyclic UMP <=> 3'-UMP. 2',3'-Cyclic UMP + H2O <=> 3'-UMP (R03538, EC 3.1.4.16). Catalysed by 2',3'-cyclic-nucleotide 2'-phosphodiesterase / 3'-nucleotidase: OF122_06355; 2',3'-cyclic-nucleotide 2'-phosphodiesterase: OF122_04465.
- 3'-UMP <=> Uridine. 3'-UMP + H2O <=> Uridine + Orthophosphate (R01877, EC 3.1.3.6). Catalysed by 2',3'-cyclic-nucleotide 2'-phosphodiesterase / 3'-nucleotidase: OF122_06355; 5'/3'-nucleotidase: surE.
- Carbamate <=> Carbamoyl phosphate. ATP + Carbamate <=> ADP + Carbamoyl phosphate (R01395, EC 2.7.2.2, 6.3.5.5). Catalysed by carbamate kinase: arcC; carbamoyl-phosphate synthase large subunit: carB; carbamoyl-phosphate synthase small subunit: carA.
- L-Selenocysteine <=> L-Alanine + Hydrogen selenide. L-Selenocysteine + Reduced acceptor <=> Hydrogen selenide + L-Alanine + Acceptor (R03599, EC 4.4.1.16). Catalysed by cysteine desulfurase / selenocysteine lyase: OF122_10055.
- Phylloquinone <=> Phylloquinol. Phylloquinone + NADH + H+ <=> Phylloquinol + NAD+ (R03816, EC 1.6.5.2). Catalysed by NAD(P)H dehydrogenase (quinone): OF122_17075; NAD(P)H dehydrogenase (quinone): OF122_05930.
- Glutaminyl-tRNA <=> L-Glutamyl-tRNA(Gln). Glutaminyl-tRNA + L-Glutamate + Orthophosphate + ADP <=> L-Glutamyl-tRNA(Gln) + L-Glutamine + ATP + H2O (R03905, EC 6.3.5.7). Catalysed by aspartyl-tRNA(Asn)/glutamyl-tRNA(Gln) amidotransferase subunit A: OF122_01835, gatA (OF122_09740), OF122_18595; aspartyl-tRNA(Asn)/glutamyl-tRNA(Gln) amidotransferase subunit B: gatB (OF122_09775); aspartyl-tRNA(Asn)/glutamyl-tRNA(Gln) amidotransferase subunit C: gatC (OF122_09730).
- 2',3'-Cyclic CMP <=> 3'-CMP. 2',3'-Cyclic CMP + H2O <=> 3'-CMP (R03929, EC 3.1.4.16). Catalysed by 2',3'-cyclic-nucleotide 2'-phosphodiesterase / 3'-nucleotidase: OF122_06355; 2',3'-cyclic-nucleotide 2'-phosphodiesterase: OF122_04465.
- 3'-CMP <=> Cytidine. 3'-CMP + H2O <=> Cytidine + Orthophosphate (R02370, EC 3.1.3.6). Catalysed by 2',3'-cyclic-nucleotide 2'-phosphodiesterase / 3'-nucleotidase: OF122_06355; 5'/3'-nucleotidase: surE.
- 2-Hydroxyglutarate <=> 2-Hydroxyglutaryl-CoA. Acetyl-CoA + 2-Hydroxyglutarate <=> Acetate + 2-Hydroxyglutaryl-CoA (R04000, EC 2.8.3.12). Catalysed by glutaconate CoA-transferase, subunit A: OF122_17015; glutaconate CoA-transferase, subunit B: OF122_17020.
- 3-Hydroxyisovaleryl-CoA <=> 3-Methylcrotonyl-CoA. 3-Hydroxyisovaleryl-CoA <=> 3-Methylcrotonyl-CoA + H2O (R04137, EC 4.2.1.17). Catalysed by 3-hydroxyacyl-CoA dehydrogenase / enoyl-CoA hydratase / 3-hydroxybutyryl-CoA epimerase: OF122_04180.
- Globoside <=> alpha-D-Galactosyl-(1->4)-beta-D-galactosyl-(1->4)-beta-D-glucosyl-(1<->1)-ceramide. alpha-D-Galactosyl-(1->4)-beta-D-galactosyl-(1->4)-beta-D-glucosyl-(1<->1)-ceramide + N-Acetyl-D-galactosamine <=> Globoside + H2O (R04184, EC 3.2.1.52). Catalysed by hexosaminidase: OF122_05450.
- alpha-D-Galactosyl-(1->4)-beta-D-galactosyl-(1->4)-beta-D-glucosyl-(1<->1)-ceramide <=> Lactosylceramide. alpha-D-Galactosyl-(1->4)-beta-D-galactosyl-(1->4)-beta-D-glucosyl-(1<->1)-ceramide + H2O <=> D-Galactose + Lactosylceramide (R03618, EC 3.2.1.22). Catalysed by alpha-galactosidase: OF122_15365.
- (2S,3S)-3-Hydroxy-2-methylbutanoyl-CoA <=> 2-Methylacetoacetyl-CoA. (2S,3S)-3-Hydroxy-2-methylbutanoyl-CoA + NAD+ <=> 2-Methylacetoacetyl-CoA + NADH + H+ (R04203, EC 1.1.1.35). Catalysed by 3-hydroxyacyl-CoA dehydrogenase / enoyl-CoA hydratase / 3-hydroxybutyryl-CoA epimerase: OF122_04180.
- (2S,3S)-3-Hydroxy-2-methylbutanoyl-CoA <=> 2-Methylbut-2-enoyl-CoA. (2S,3S)-3-Hydroxy-2-methylbutanoyl-CoA <=> 2-Methylbut-2-enoyl-CoA + H2O (R04204, EC 4.2.1.17). Catalysed by 3-hydroxyacyl-CoA dehydrogenase / enoyl-CoA hydratase / 3-hydroxybutyryl-CoA epimerase: OF122_04180.
- 2-Pyrone-4,6-dicarboxylate <=> (1E)-4-Oxobut-1-ene-1,2,4-tricarboxylate. 2-Pyrone-4,6-dicarboxylate + H2O <=> (1E)-4-Oxobut-1-ene-1,2,4-tricarboxylate (R04277, EC 3.1.1.57). Catalysed by 2-pyrone-4,6-dicarboxylate lactonase: OF122_18540.
- (1E)-4-Oxobut-1-ene-1,2,4-tricarboxylate <=> (1E,3E)-4-Hydroxybuta-1,3-diene-1,2,4-tricarboxylate (R07839, EC 5.3.2.8). Catalysed by 4-oxalomesaconate tautomerase: OF122_10960, OF122_18470.
- trans-3-Hydroxy-L-proline <=> 1-Pyrroline-2-carboxylate. trans-3-Hydroxy-L-proline <=> 1-Pyrroline-2-carboxylate + H2O (R04374, EC 4.2.1.77). Catalysed by trans-L-3-hydroxyproline dehydratase: OF122_08995.
- 4-Carboxy-4-hydroxy-2-oxoadipate <=> (1E)-4-Oxobut-1-ene-1,2,4-tricarboxylate. 4-Carboxy-4-hydroxy-2-oxoadipate <=> (1E)-4-Oxobut-1-ene-1,2,4-tricarboxylate + H2O (R04478, EC 4.2.1.83). Catalysed by 4-oxalomesaconate hydratase: OF122_18480.
- N-Acetyl-D-galactosaminyl-(N-acetylneuraminyl)-D-galactosyl-D-glucosylceramide <=> GM3. N-Acetyl-D-galactosaminyl-(N-acetylneuraminyl)-D-galactosyl-D-glucosylceramide + H2O <=> GM3 + N-Acetyl-D-galactosamine (R04586, EC 3.2.1.52). Catalysed by hexosaminidase: OF122_05450.
- 5-Hydroxyindoleacetaldehyde <=> 5-Hydroxyindoleacetate. 5-Hydroxyindoleacetaldehyde + NAD+ + H2O <=> 5-Hydroxyindoleacetate + H+ + NADH (R04903, EC 1.2.1.3). Catalysed by aldehyde dehydrogenase (NAD+): OF122_17685.
- L-Selenocystathionine <=> Selenohomocysteine. L-Selenocystathionine + H2O <=> Selenohomocysteine + Ammonia + Pyruvate (R04941, EC 4.4.1.13). Catalysed by cysteine-S-conjugate beta-lyase: metC.
- Selenohomocysteine <=> L-Selenomethionine. Selenohomocysteine + 5-Methyltetrahydropteroyltri-L-glutamate <=> L-Selenomethionine + Tetrahydropteroyltri-L-glutamate (R09365, EC 2.1.1.13). Catalysed by 5-methyltetrahydrofolate--homocysteine methyltransferase: metH.
- L-Selenomethionine <=> Selenomethionyl-tRNA(Met). ATP + L-Selenomethionine + tRNA(Met) <=> AMP + Diphosphate + Selenomethionyl-tRNA(Met) (R04773, EC 6.1.1.10). Catalysed by methionyl-tRNA synthetase: metG (OF122_10610).
- GA2 <=> Lactosylceramide. GA2 + H2O <=> Lactosylceramide + N-Acetyl-D-galactosamine (R03492, EC 3.2.1.52). Catalysed by hexosaminidase: OF122_05450.
- 2',3'-Cyclic GMP <=> Guanosine 3'-phosphate. 2',3'-Cyclic GMP + H2O <=> Guanosine 3'-phosphate (R05135, EC 3.1.4.16). Catalysed by 2',3'-cyclic-nucleotide 2'-phosphodiesterase / 3'-nucleotidase: OF122_06355; 2',3'-cyclic-nucleotide 2'-phosphodiesterase: OF122_04465.
- Guanosine 3'-phosphate <=> Guanosine. Guanosine 3'-phosphate + H2O <=> Guanosine + Orthophosphate (R02148, EC 3.1.3.6). Catalysed by 2',3'-cyclic-nucleotide 2'-phosphodiesterase / 3'-nucleotidase: OF122_06355; 5'/3'-nucleotidase: surE.
- trans-3-Chloroacrylic acid <=> trans-3-Chloroallyl aldehyde. trans-3-Chloroallyl aldehyde + H2O <=> trans-3-Chloroacrylic acid + 2 H+ (R05237, EC 1.2.1.3). Catalysed by aldehyde dehydrogenase (NAD+): OF122_17685.
- trans-3-Chloroallyl aldehyde <=> trans-3-Chloro-2-propene-1-ol. trans-3-Chloro-2-propene-1-ol + NAD+ <=> trans-3-Chloroallyl aldehyde + NADH + H+ (R05233, EC 1.1.1.1). Catalysed by S-(hydroxymethyl)glutathione dehydrogenase / alcohol dehydrogenase: OF122_08910.
- cis-3-Chloroacrylic acid <=> cis-3-Chloroallyl aldehyde. cis-3-Chloroallyl aldehyde + H2O <=> cis-3-Chloroacrylic acid + 2 H+ (R05238, EC 1.2.1.3). Catalysed by aldehyde dehydrogenase (NAD+): OF122_17685.
- cis-3-Chloroallyl aldehyde <=> cis-3-Chloro-2-propene-1-ol. cis-3-Chloro-2-propene-1-ol + NAD+ <=> cis-3-Chloroallyl aldehyde + NADH + H+ (R05234, EC 1.1.1.1). Catalysed by S-(hydroxymethyl)glutathione dehydrogenase / alcohol dehydrogenase: OF122_08910.
- Chloroacetic acid <=> Chloroacetaldehyde. Chloroacetaldehyde + NAD+ + H2O <=> Chloroacetic acid + NADH + H+ (R05286, EC 1.2.1.3). Catalysed by aldehyde dehydrogenase (NAD+): OF122_17685.
- Chloroacetic acid <=> Glycolate. Chloroacetic acid + H2O <=> Glycolate + Hydrochloric acid (R05287, EC 3.8.1.2). Catalysed by 2-haloacid dehalogenase: OF122_08985, OF122_17660.
- 4-Chlorocatechol <=> 5-Chloro-2-hydroxymuconic semialdehyde. 4-Chlorocatechol + Oxygen <=> 5-Chloro-2-hydroxymuconic semialdehyde (R05406, EC 1.13.11.2). Catalysed by catechol 2,3-dioxygenase: OF122_03775.
- Cobalt-precorrin 3 <=> Cobalt-precorrin 4. Cobalt-precorrin 3 + S-Adenosyl-L-methionine <=> Cobalt-precorrin 4 + S-Adenosyl-L-homocysteine (R05809, EC 2.1.1.131). Catalysed by precorrin-3B C17-methyltransferase / cobalt-factor III methyltransferase: cobJ.
- L-Allothreonine <=> Glycine. L-Allothreonine <=> Glycine + Acetaldehyde (R06171, EC 4.1.2.48). Catalysed by threonine aldolase: ltaE.
- 1D-chiro-Inositol <=> 1-Keto-D-chiro-inositol. 1D-chiro-Inositol + NAD+ <=> 1-Keto-D-chiro-inositol + NADH + H+ (R09951, EC 1.1.1.369). Catalysed by myo-inositol 2-dehydrogenase / D-chiro-inositol 1-dehydrogenase: iolG.
- Linamarin <=> Acetone cyanohydrin. Linamarin + H2O <=> Acetone cyanohydrin + beta-D-Glucose (R10040, EC 3.2.1.21). Catalysed by beta-glucosidase: OF122_16215.
- 2-Dehydro-3-deoxy-L-fuconate <=> 2,4-Diketo-3-deoxy-L-fuconate. 2-Dehydro-3-deoxy-L-fuconate + NAD+ <=> 2,4-Diketo-3-deoxy-L-fuconate + NADH + H+ (R10690, EC 1.1.1.434). Catalysed by 2-dehydro-3-deoxy-L-fuconate 4-dehydrogenase: OF122_13630.
- (S)-2-Aminobutanoate <=> 2-Oxobutanoate. (S)-2-Aminobutanoate + 2-Oxoglutarate <=> 2-Oxobutanoate + L-Glutamate (R10991, EC 2.6.1.42). Catalysed by branched-chain amino acid aminotransferase: OF122_06060.
- (S)-2-Aminobutanoate <=> gamma-L-Glutamyl-L-2-aminobutyrate. ATP + L-Glutamate + (S)-2-Aminobutanoate <=> ADP + Orthophosphate + gamma-L-Glutamyl-L-2-aminobutyrate (R10993, EC 6.3.2.2). Catalysed by glutamate---cysteine ligase: OF122_15965.
- gamma-L-Glutamyl-L-2-aminobutyrate <=> Ophthalmate. ATP + gamma-L-Glutamyl-L-2-aminobutyrate + Glycine <=> ADP + Orthophosphate + Ophthalmate (R10994, EC 6.3.2.3). Catalysed by glutathione synthase: gshB.
- Acyl-[acyl-carrier protein] <=> Acyl phosphate. Acyl-[acyl-carrier protein] + Orthophosphate <=> Acyl phosphate + Acyl-carrier protein (R12240, EC 2.3.1.274). Catalysed by phosphate acyltransferase: plsX (OF122_11770).
- UDP-N-acetylmuramoyl-L-alanine <=> UDP-N-acetyl-alpha-D-muramoyl-L-alanyl-L-glutamate. ATP + UDP-N-acetylmuramoyl-L-alanine + L-Glutamate <=> ADP + Orthophosphate + UDP-N-acetyl-alpha-D-muramoyl-L-alanyl-L-glutamate (R12272, EC 6.3.2.53). Catalysed by UDP-N-acetylmuramoyl-L-alanine---L-glutamate ligase: murD (OF122_05850).
- UDP-N-acetyl-alpha-D-muramoyl-L-alanyl-L-glutamate <=> UDP-N-acetylmuramoyl-L-alanyl-D-glutamate. ATP + UDP-N-acetyl-alpha-D-muramoyl-L-alanyl-L-glutamate + H2O <=> AMP + Diphosphate + UDP-N-acetylmuramoyl-L-alanyl-D-glutamate (R12271, EC 5.1.1.23). Catalysed by UDP-N-acetyl-alpha-D-muramoyl-L-alanyl-L-glutamate epimerase: OF122_05855.
- Daidzin <=> Daidzein. Daidzin + H2O <=> Daidzein + beta-D-Glucose (R13051, EC 3.2.1.21). Catalysed by beta-glucosidase: OF122_16215.
- Acyl-[acyl-carrier protein] + Malonyl-[acyl-carrier protein] <=> 3-Oxoacyl-[acyl-carrier protein] + CO2 + Acyl-carrier protein (R02768, EC 2.3.1.179, 2.3.1.41). Catalysed by 3-oxoacyl-[acyl-carrier-protein] synthase I: fabB; 3-oxoacyl-[acyl-carrier-protein] synthase II: fabF.

Other genes on the map
- ccoN (OF122_02275): cytochrome-c oxidase, cbb3-type subunit I [K00404; EC 7.1.1.9]
- ccoN (OF122_14020): cytochrome-c oxidase, cbb3-type subunit I [K00404; EC 7.1.1.9]
- ccoO (OF122_02270): cytochrome-c oxidase, cbb3-type subunit II [K00405]
- ccoO (OF122_14025): cytochrome-c oxidase, cbb3-type subunit II [K00405]
- ccoP (OF122_02260): cytochrome-c oxidase, cbb3-type subunit III [K00406]
- ccoP (OF122_14035): cytochrome-c oxidase, cbb3-type subunit III [K00406]
- OF122_02265: cbb3-type cytochrome c oxidase subunit 3 [K00407]
- OF122_14030: cbb3-type cytochrome c oxidase subunit 3 [K00407]
- petA (OF122_05905): ubiquinol-cytochrome c reductase iron-sulfur subunit [K00411; EC 7.1.1.8]
- petA (OF122_06745): ubiquinol-cytochrome c reductase iron-sulfur subunit [K00411; EC 7.1.1.8]
- OF122_05910: cytochrome b N-terminal domain-containing protein [K00412]
- OF122_05915: cytochrome c1 [K00413]
- cydX (OF122_05410): cytochrome bd-I oxidase subunit CydX [K00424; EC 7.1.1.7]
- OF122_15805: F0F1 ATP synthase subunit A [K02108]
- OF122_15815: F0F1 ATP synthase subunit B [K02109]
- OF122_15820: ATP F0F1 synthase subunit B [K02109]
- OF122_15810: F0F1 ATP synthase subunit C [K02110]
- atpA (OF122_01290): F0F1 ATP synthase subunit alpha [K02111; EC 7.1.2.2, 7.2.2.1]
- atpD (OF122_01300): F0F1 ATP synthase subunit beta [K02112; EC 7.1.2.2, 7.2.2.1]
- OF122_01285: F0F1 ATP synthase subunit delta [K02113]
- OF122_01305: F0F1 ATP synthase subunit epsilon [K02114]
- OF122_01295: F0F1 ATP synthase subunit gamma [K02115]
- OF122_15910: cytochrome c oxidase assembly protein [K02258]
- ctaD (OF122_15925): cytochrome c oxidase subunit I [K02274; EC 7.1.1.9]
- coxB (OF122_15930): cytochrome c oxidase subunit II [K02275; EC 7.1.1.9]
- coxB (OF122_16660): cytochrome c oxidase subunit II [K02275; EC 7.1.1.9]
- OF122_15905: cytochrome c oxidase subunit 3 [K02276; EC 7.1.1.9]
- OF122_07645: penicillin-binding protein 2 [K03587; EC 3.4.16.4]
- OF122_02770: transglycosylase domain-containing protein [K03814; EC 2.4.99.28]
- OF122_05180: aromatic ring-hydroxylating dioxygenase subunit alpha [K03862; EC 1.14.13.82]
- OF122_05170: PDR/VanB family oxidoreductase [K03863]
- OF122_15395: NAD(P)/FAD-dependent oxidoreductase [K03885; EC 1.6.5.9]
- OF122_00040: penicillin-binding protein [K05366; EC 2.4.99.28, 3.4.16.4]
- OF122_09995: penicillin-binding protein 1A [K05366; EC 2.4.99.28, 3.4.16.4]
- OF122_15205: PBP1A family penicillin-binding protein [K05366; EC 2.4.99.28, 3.4.16.4]
- OF122_10625: D-alanyl-D-alanine carboxypeptidase [K07258; EC 3.4.16.4]
- ctaD (OF122_09090): cytochrome c oxidase subunit I [K15408; EC 7.1.1.9]
- ctaD (OF122_16650): cytochrome c oxidase subunit I [K15408; EC 7.1.1.9]
- OF122_14120: SCP2 sterol-binding domain-containing protein [K24843]

Modules complete in this genome
- Valine/isoleucine biosynthesis, pyruvate => valine / 2-oxobutanoate => isoleucine (M00019)
- Serine biosynthesis, glycerate-3P => serine (M00020)
- Cysteine biosynthesis, serine => cysteine (M00021)
- Shikimate pathway, phosphoenolpyruvate + erythrose-4P => chorismate (M00022)
- Tryptophan biosynthesis, chorismate => tryptophan (M00023)
- Ornithine biosynthesis, glutamate => ornithine (M00028)
- De novo purine biosynthesis, PRPP + glutamine => IMP (M00048)
- Adenine ribonucleotide biosynthesis, IMP => ADP,ATP (M00049)
- Guanine ribonucleotide biosynthesis, IMP => GDP,GTP (M00050)
- Pyrimidine ribonucleotide biosynthesis, UMP => UDP/UTP,CDP/CTP (M00052)
- Cytochrome c oxidase, cbb3-type (M00156)
- Polyamine biosynthesis, arginine => ornithine => putrescine (M00134)
- Ectoine biosynthesis, aspartate => ectoine (M00033)
- beta-Oxidation, acyl-CoA synthesis (M00086)
- Cytochrome bd ubiquinol oxidase (M00153)
- NADH:quinone oxidoreductase, prokaryotes (M00144)
- Succinate dehydrogenase, prokaryotes (M00149)
- Citrate cycle, first carbon oxidation, oxaloacetate => 2-oxoglutarate (M00010)
- Citrate cycle, second carbon oxidation, 2-oxoglutarate => oxaloacetate (M00011)
- Glyoxylate cycle (M00012)
- Glycolysis, core module involving three-carbon compounds (M00002)
- Gluconeogenesis, oxaloacetate => fructose-6P (M00003)
- Pentose phosphate pathway (Pentose phosphate cycle) (M00004)
- PRPP biosynthesis, ribose-5P => PRPP (M00005)
- Pentose phosphate pathway, oxidative phase, glucose-6P => ribulose-5P (M00006)
- NAD biosynthesis, aspartate => quinolinate => NAD (M00115)
- Glutathione biosynthesis, glutamate => glutathione (M00118)
- Pentose phosphate pathway, non-oxidative phase, fructose-6P => ribose-5P (M00007)
- Entner-Doudoroff pathway, glucose-6P => glyceraldehyde-3P + pyruvate (M00008)
- Citrate cycle (TCA cycle, Krebs cycle) (M00009)
- Proline biosynthesis, glutamate => proline (M00015)
- Lysine biosynthesis, succinyl-DAP pathway, aspartate => lysine (M00016)
- Coenzyme A biosynthesis, pantothenate => CoA (M00120)
- Propanoyl-CoA metabolism, propanoyl-CoA => succinyl-CoA (M00741)
- Cytochrome bc1 complex respiratory unit (M00151)
- Cytochrome c oxidase, prokaryotes (M00155)
- Galactonate degradation, De Ley-Doudoroff pathway, galactonate => glycerate-3P (M00552)
- Glycine cleavage system (M00621)
- Assimilatory nitrate reduction, nitrate => ammonia (M00531)
- Isoleucine biosynthesis, threonine => 2-oxobutanoate => isoleucine (M00570)
- F-type ATPase, prokaryotes and chloroplasts (M00157)
- Leucine biosynthesis, 2-oxoisovalerate => 2-oxoisocaproate (M00432)
- Fatty acid biosynthesis, initiation (M00082)
- Fatty acid biosynthesis, elongation (M00083)
- Pyruvate oxidation, pyruvate => acetyl-CoA (M00307)
- CAM (Crassulacean acid metabolism), light (M00169)
- Arginine biosynthesis, ornithine => arginine (M00844)
- dTDP-L-Rha biosynthesis, Glc-1P => dTDP-L-Rha (M00793)
- Glycogen biosynthesis, glucose-1P => glycogen/starch (M00854)
- Lipoic acid biosynthesis, plants and bacteria, octanoyl-ACP => dihydrolipoyl-E2/H (M00881)
- Molybdenum cofactor biosynthesis, GTP => molybdenum cofactor (M00880)
- Proline degradation, proline => glutamate (M00970)
- Guanine ribonucleotide degradation, GMP => Urate (M00959)
- Cobalamin biosynthesis, aerobic, uroporphyrinogen III => precorrin 2 => cobyrinate a,c-diamide (M00925)
- UDP-GlcNAc biosynthesis, prokaryotes, Fru-6P => UDP-GlcNAc (M00909)
- Adenine ribonucleotide degradation, AMP => Urate (M00958)
- UDP-MurNAc biosynthesis, Fru-6P => UDP-MurNAc (M00995)
- UDP-Xyl/L-Ara biosynthesis, UDP-Glc => UDP-Xyl => UDP-L-Ala (M00997)
- UDP-GlcA/GalA biosynthesis, UDP-Glc => UDP-GlcA => UDP-GalA (M00999)

Related pathways
- Glycolysis / Gluconeogenesis; Citrate cycle (TCA cycle); Pentose phosphate pathway; Pentose and glucuronate interconversions; Fructose and mannose metabolism; Galactose metabolism; Ascorbate and aldarate metabolism; Fatty acid biosynthesis; Fatty acid degradation; Ubiquinone and other terpenoid-quinone biosynthesis; Oxidative phosphorylation; Arginine biosynthesis; Purine metabolism; Pyrimidine metabolism; Alanine, aspartate and glutamate metabolism; Glycine, serine and threonine metabolism; Monobactam biosynthesis; Cysteine and methionine metabolism; Valine, leucine and isoleucine degradation; Valine, leucine and isoleucine biosynthesis; Lysine biosynthesis; Lysine degradation; Arginine and proline metabolism; Carbapenem biosynthesis; Histidine metabolism; Tyrosine metabolism; Phenylalanine metabolism; Chlorocyclohexane and chlorobenzene degradation; Benzoate degradation; Tryptophan metabolism; Phenylalanine, tyrosine and tryptophan biosynthesis; Novobiocin biosynthesis; Phenazine biosynthesis; beta-Alanine metabolism; Taurine and hypotaurine metabolism; Selenocompound metabolism; Cyanoamino acid metabolism; D-Amino acid metabolism; Glutathione metabolism; Starch and sucrose metabolism; Other glycan degradation; Amino sugar and nucleotide sugar metabolism; Streptomycin biosynthesis; Polyketide sugar unit biosynthesis; Acarbose and validamycin biosynthesis; Lipopolysaccharide biosynthesis; O-Antigen nucleotide sugar biosynthesis; Exopolysaccharide biosynthesis; Peptidoglycan biosynthesis; Teichoic acid biosynthesis; Glycerolipid metabolism; Inositol phosphate metabolism; Glycerophospholipid metabolism; Sphingolipid metabolism; Pyruvate metabolism; Xylene degradation; Chloroalkane and chloroalkene degradation; Naphthalene degradation; Aminobenzoate degradation; Glyoxylate and dicarboxylate metabolism; Propanoate metabolism; Styrene degradation; Butanoate metabolism; C5-Branched dibasic acid metabolism; One carbon pool by folate; Methane metabolism; Carbon fixation by Calvin cycle; Other carbon fixation pathways; Thiamine metabolism; Riboflavin metabolism; Vitamin B6 metabolism; Nicotinate and nicotinamide metabolism; Pantothenate and CoA biosynthesis; Biotin metabolism; Lipoic acid metabolism; Folate biosynthesis; Atrazine degradation; Porphyrin metabolism; Terpenoid backbone biosynthesis; Carotenoid biosynthesis; Pinene, camphor and geraniol degradation; Nitrogen metabolism; Sulfur metabolism; Caprolactam degradation; Degradation of flavonoids; Biosynthesis of various plant secondary metabolites; Biosynthesis of enediyne antibiotics
